Tetrahydrobiopterin metabolism in Mycobacterium abscessus 3A 0731
Subsystem of AGORA2 Mycobacterium abscessus 3A 0731, a genome-scale metabolic model of Mycobacterium abscessus 3A 0731, version 2.01. It holds 4 reactions and 3 genes.
Reactions are grouped by the subsystem they have in other AGORA2 strains.

- GTP + H2O → 7,8-dihydroneopterin 3-triphosphate(4-) + Formate + H+ in the cytoplasm. GTP Cyclohydrolase I (EC 3.5.4.16), encoded by 1001718.3.449_1.peg.
- 4a-hydroxytetrahydrobiopterin → 6,7-dihydrobiopterin + H2O in the cytoplasm. Tetrahydrobiopterin-4A-Carbinolamine Dehydratase, encoded by HJ74_RS20030.
- 6,7-dihydrobiopterin + H+ + NADH → NAD+ + 5,6,7,8-tetrahydrobiopterin in the cytoplasm. 6, 7-Dihydropteridine Reductase (EC 1.5.1.34), encoded by HJ74_RS08955.
- 6,7-dihydrobiopterin + H+ + NADPH → NADP+ + 5,6,7,8-tetrahydrobiopterin in the cytoplasm. NADPH:6, 7-Dihydropteridine Oxidoreductase Ec:1.5.1.34, encoded by HJ74_RS08955.

Genes: HJ74_RS08955, 1001718.3.449_1.peg, HJ74_RS20030